Tetracycline biosynthesis in Salmonella enteritidis PT4 (strain P125109)
Subsystem of Path2Models BMID000000140322, a genome-scale metabolic model of Salmonella enteritidis PT4 (strain P125109). It holds 1 reaction and 4 genes.
The model assigns no subsystems; reactions are grouped by the KEGG pathway of their KEGG reaction, so a group may be only a fragment of its pathway. Arrows are two-way because the pipeline did not curate directions.

1. Acetyl-CoA:carbon-dioxide ligase (ADP-forming) (MNXR358_i), EC 6.4.1.2
   H(+) + malonyl-CoA(5-) + ADP + phosphate <-> acetyl-CoA(4-) + ATP + bicarbonate  (intracellular)
   Genes: SEN0239 or SEN2348 or SEN3213 or SEN3214

Genes: SEN0239, SEN2348, SEN3213, SEN3214